One subsystem of Generic genome-scale metabolic model of Homo sapiens (QuantitativeBiology/ai-hackathon-humangem), a genome-scale metabolic model of Homo sapiens: 90 reactions and 62 genes.

- bilirubin + UDP-glucuronate <=> bilirubin-monoglucuronoside + UDP in the endoplasmic reticulum. UDP-Glucuronosyltransferase 1-10 Precursor, Microsomal (EC 2.4.1.17), encoded by UGT1A8. PMID 7945246. MetaNetX MNXR124667.
- cholesterol-sulfate + H2O => cholesterol + H+ + sulfate in the cytosol. Cholesterol-sulfate sulfohydrolase (EC 3.1.6.2), encoded by STS. PMID 1606923, 10049998. KEGG R08941; MetaNetX MNXR104607.
- cholesterol + STAR => cholesterol-STAR in the cytosol. StAR related lipid transfer domain containing (cholesterol), encoded by STARD7 or STARD8 or STARD13 or STAR or STARD9 or STARD4 or STARD5 or STARD6 or STARD10. PMID 15897605.
- cholesterol + 2 H+ + O2 + 2 reduced adrenal ferredoxin => 20-hydroxycholesterol + H2O + 2 oxidized adrenal ferredoxin in the cytosol. Cholesterol:oxygen oxidoreductase (side-chain-cleaving) (EC 1.14.15.6), encoded by CYP11A1. KEGG R01454; MetaNetX MNXR147313.
- 20-hydroxycholesterol + H+ + NADPH + O2 => 17alpha,20alpha-dihydroxycholesterol + H2O + NADP+ in the cytosol. cytochrome P450 (20-hydroxycholesterol) (EC 1.14.14.19), encoded by CYP17A1. KEGG R04853.
- 17alpha,20alpha-dihydroxycholesterol + 4 H+ + 2 O2 + 4 reduced adrenal ferredoxin => 17alpha-hydroxypregnenolone + 3 H2O + isocaproic-aldehyde + 4 oxidized adrenal ferredoxin in the cytosol. 17alpha,20alpha-Dihydroxycholesterol:oxygen oxidoreductase (side-chain-cleaving) (EC 1.14.15.6), encoded by CYP11A1. KEGG R04676; MetaNetX MNXR195385.
- 17alpha-hydroxypregnenolone + H+ + NADPH + O2 => 17alpha,21-dihydroxypregnenolone + H2O + NADP+ in the cytosol. cytochrome P450 (EC 1.14.14.16), encoded by CYP21A2. KEGG R04675; MetaNetX MNXR148897.
- 17alpha,21-dihydroxypregnenolone + NAD+ => 11-deoxycortisol + H+ + NADH in the cytosol. 11-Deoxycortisol delta5-delat4-isomerase (EC 1.1.1.145, 5.3.3.1), encoded by HSD3B1 or HSD3B2. KEGG R04849; MetaNetX MNXR109163.
- 17alpha,21-dihydroxypregnenolone + 2 H+ + O2 + 2 reduced ferredoxin => 11beta,17alpha,21-trihydroxypregnenolone + H2O + 2 oxidized ferredoxin in the cytosol. 17alpha,21-dihydroxypregnenolone:oxygen oxidoreductase (11-hydroxylating) (EC 1.14.15.4), encoded by CYP11B1 or CYP11B2. KEGG R04850; MetaNetX MNXR109164.
- 11beta,17alpha,21-trihydroxypregnenolone + NAD+ => cortisol + H+ + NADH in the cytosol. Cortisol delta5-delat4-isomerase (EC 1.1.1.145, 5.3.3.1), encoded by HSD3B1 or HSD3B2. KEGG R02840; MetaNetX MNXR107768.
- cortisol + H2O + NADP+ => 21-deoxycortisol + H+ + NADPH + O2 in the cytosol. cytochrome P450 (cortisol) (EC 1.14.14.16), encoded by CYP21A2. KEGG R02838; MetaNetX MNXR158466.
- 21-deoxycortisol + H2O + NADP+ => 11beta-hydroxyprogesterone + H+ + NADPH + O2 in the cytosol. cytochrome P450 (21-deoxycortisol) (EC 1.14.14.19), encoded by CYP17A1. KEGG R04852; MetaNetX MNXR109165.
- 11beta-hydroxyprogesterone + H+ + NADPH + O2 => corticosterone + H2O + NADP+ in the cytosol. cytochrome P450 (EC 1.14.14.16), encoded by CYP21A2. KEGG R03849; MetaNetX MNXR108474.
- 17alpha-hydroxypregnenolone + NAD+ => 17alpha-hydroxyprogesterone + H+ + NADH in the cytosol. 17alpha-Hydroxypregnenolone:NAD+ 3-oxidoreductase (EC 5.3.3.1), encoded by HSD3B1 or HSD3B2. KEGG R03327; MetaNetX MNXR100728.
- 17alpha-hydroxyprogesterone + H+ + NADPH + O2 => 21-deoxycortisol + H2O + NADP+ in the cytosol. steroid,reduced-adrenal-ferredoxin:oxygen oxidoreductase (11-hydroxylating) (EC 1.14.15.4), encoded by CYP11B1 or CYP11B2. KEGG R03329; MetaNetX MNXR134359.
- H+ + isocaproic-aldehyde + NADPH => 4-methylpentan-1-ol + NADP+ in the cytosol. aldose reductase (isocaproic-aldehyde) (EC 1.1.1.21), encoded by AKR1B1 or AKR1B10. PMID 8645003. Rhea 58438, 58436; MetaNetX MNXR171112.
- 20-hydroxycholesterol + 2 H+ + O2 + 2 reduced adrenal ferredoxin => 20alpha,22beta dihydroxycholesterol + H2O + 2 oxidized adrenal ferredoxin in the cytosol. 20alpha-Hydroxycholesterol:oxygen oxidoreductase (side-chain-cleaving) (EC 1.14.15.6), encoded by CYP11A1. KEGG R04854; MetaNetX MNXR149004.
- cholesterol-STAR => cholesterol + STAR in the mitochondria. cholesterol-STAR to cholesterol conversion, no gene assigned. PMID 16973755.
- cholesterol + H+ + NADPH + O2 => 22beta-hydroxycholesterol + H2O + NADP+ in the mitochondria. cytochrome P450 (cholesterol) (EC 1.14.13.-), encoded by CYP11A1 or CYP1B1. PMID 9578606, 3024157, 39395524. Rhea 34335; KEGG R02723; MetaNetX MNXR107692.
- 22beta-hydroxycholesterol + H+ + NADPH + O2 => 20alpha,22beta dihydroxycholesterol + H2O + NADP+ in the mitochondria. 22beta-Hydroxycholesterol:oxygen oxidoreductase (side-chain-cleaving) (EC 1.14.15.16), encoded by CYP11A1. PMID 3024157, 9578606. Rhea 34339; KEGG R04855; MetaNetX MNXR109168.
- 20alpha,22beta dihydroxycholesterol + H+ + NADPH + O2 => 2 H2O + isocaproic-aldehyde + NADP+ + pregnenolone in the mitochondria. cytochrome P450 (EC 1.14.15.16), encoded by CYP11A1. PMID 9578606, 3024157. Rhea 34343; KEGG R03933; MetaNetX MNXR177934.
- cholesterol + H+ + NADPH + 2 O2 => 2 H2O + isocaproic-aldehyde + NADP+ + pregnenolone in the mitochondria. cytochrome P450 (cholesterol) (EC 1.14.15.6), encoded by CYP11A1. MetaNetX MNXR102249.
- H+ + NADPH + O2 + pregnenolone => 21-hydroxypregnenolone + H2O + NADP+ in the cytosol. Formation of 21-hydroxypregnenolone (EC 1.14.14.16), encoded by CYP21A2. KEGG R03784; MetaNetX MNXR158462.
- 21-hydroxypregnenolone + NAD+ => 11-deoxycorticosterone + H+ + NADH in the cytosol. Formation of 11-deoxycorticosterone (EC 1.1.1.145, 5.3.3.1), encoded by HSD3B1 or HSD3B2. KEGG R04163; MetaNetX MNXR108701.
- 11-deoxycorticosterone + 2 H+ + O2 + 2 reduced ferredoxin => corticosterone + H2O + 2 oxidized ferredoxin in the cytosol. cytochrome P450 (11-deoxycorticosterone) (EC 1.14.15.4), encoded by CYP11B1 or CYP11B2. KEGG R03851; MetaNetX MNXR108476.
- H+ + NADPH + O2 + pregnenolone => 7alpha-hydroxypregnenolone + H2O + NADP+ in the cytosol. pregnenolone,NADPH:oxygen oxidoreductase (7alpha-hydroxylating) (EC 1.14.14.29), encoded by CYP7B1. KEGG R08943; MetaNetX MNXR112434.
- 11-deoxycorticosterone + H+ + NADPH + O2 => corticosterone + H2O + NADP+ in the mitochondria. steroid 11beta-monooxygenase (11-deoxycorticosterone) (EC 1.14.15.4), encoded by CYP11B1 or CYP11B2. PMID 2592361, 1741400. MetaNetX MNXR102250.
- corticosterone + H+ + NADPH + O2 => 18-hydroxycorticosterone + H2O + NADP+ in the mitochondria. cytochrome P450 (corticosterone) (EC 1.14.15.5), encoded by CYP11B2. PMID 2592361, 2256920. MetaNetX MNXR177942.
- 18-hydroxycorticosterone + H+ + NADPH + O2 => aldosterone + 2 H2O + NADP+ in the mitochondria. cytochrome P450 (18-hydroxycorticosterone) (EC 1.14.15.5), encoded by CYP11B2. PMID 2592361, 2256920. MetaNetX MNXR177943.
- 17alpha-hydroxyprogesterone + NADPH + O2 => 4-androstene-3,17-dione + acetate + H2O + NADP+ in the mitochondria. cytochrome P450 (17alpha-hydroxyprogesterone) (EC 2.4.1.17), encoded by CYP17A1. PMID 10049998, 7578007. Rhea 21628; KEGG R08206; MetaNetX MNXR102258.
- 17alpha-hydroxypregnenolone sulfate + H2O <=> 17alpha-hydroxypregnenolone + H+ + sulfate in the Golgi apparatus. Steryl-Sulfatase (EC 3.1.6.2), encoded by STS. PMID 10049998, 1606923. MetaNetX MNXR162452.
- cholesterol-sulfate + H2O <=> cholesterol + H+ + sulfate in the Golgi apparatus. Steryl-Sulfatase (EC 3.1.6.2), encoded by STS. PMID 10049998, 1606923. KEGG R08941; MetaNetX MNXR104607.
- H2O + pregnenolone sulfate <=> H+ + pregnenolone + sulfate in the Golgi apparatus. Steryl-Sulfatase (EC 3.1.6.2), encoded by STS. PMID 10049998, 1606923. KEGG R08942; MetaNetX MNXR104608.
- 17alpha-hydroxypregnenolone sulfate + H2O <=> 17alpha-hydroxypregnenolone + H+ + sulfate in the lysosome. Steryl-Sulfatase (EC 3.1.6.2), encoded by STS. PMID 10049998, 1606923. MetaNetX MNXR162452.
- cholesterol-sulfate + H2O <=> cholesterol + H+ + sulfate in the lysosome. Steryl-Sulfatase (EC 3.1.6.2), encoded by STS. PMID 10049998, 1606923. KEGG R08941; MetaNetX MNXR104607.
- H2O + pregnenolone sulfate <=> H+ + pregnenolone + sulfate in the lysosome. Steryl-Sulfatase (EC 3.1.6.2), encoded by STS. PMID 10049998, 1606923. KEGG R08942; MetaNetX MNXR104608.
- 17alpha-hydroxypregnenolone sulfate + H2O <=> 17alpha-hydroxypregnenolone + H+ + sulfate in the endoplasmic reticulum. Steryl-Sulfatase (EC 3.1.6.2), encoded by STS. PMID 10049998, 1606923. MetaNetX MNXR162452.
- 17alpha-hydroxypregnenolone + H+ + NADPH + 0.5 O2 => acetaldehyde + dehydroepiandrosterone + H2O + NADP+ in the endoplasmic reticulum. cytochrome P450 (17alpha-hydroxypregnenolone) (EC 1.14.14.19), encoded by CYP17A1. MetaNetX MNXR102254.
- dehydroepiandrosterone + NAD+ => 4-androstene-3,17-dione + H+ + NADH in the endoplasmic reticulum. 3beta-Hydroxyandrost-5-en-17-one:NAD+ 3-oxidoreductase/delta5-delta-4 isomerase (EC 5.3.3.1), encoded by HSD3B1 or HSD3B2. KEGG R01837; MetaNetX MNXR100727.
- 4-androstene-3,17-dione + NADPH + 2 O2 => estrone + formate + 2 H2O + NADP+ in the endoplasmic reticulum. cytochrome P450 (4-androstene-3,17-dione) (EC 1.14.14.14), encoded by CYP19A1. PMID 34095690. MetaNetX MNXR102259.
- estrone + H+ + NADPH <=> estradiol-17beta + NADP+ in the endoplasmic reticulum. 17-beta-estradiol 17-dehydrogenase (EC 1.1.1.62), encoded by HSD17B6 or HSD17B2 or HSD17B1 or HSD17B7 or HSD17B12 or HSD17B11 or HSD17B8. PMID 19027824. Rhea 24618, 24616; KEGG R02353; MetaNetX MNXR191429.
- estradiol-17beta + UDP-glucuronate => estradiol-17beta 3-glucuronide + UDP in the endoplasmic reticulum. UDPglucuronate beta-D-glucuronosyltransferase(acceptor-unspecific) (EC 2.4.1.17), encoded by UGT2B10 or UGT2A3 or UGT2B28 or UGT3A1 or UGT2B4 or UGT1A6 or UGT3A2 or UGT2B7 or UGT2A1 or UGT2B15 or UGT2B17 or UGT2B11 or UGT1A5 or UGT1A9 or UGT1A1 or UGT1A8 or UGT1A10 or UGT1A3 or UGT1A7 or UGT1A4. Rhea 52460; KEGG R03091; MetaNetX MNXR146703.
- estradiol-17beta + H+ + NADPH + O2 => estriol + H2O + NADP+ in the endoplasmic reticulum. ESTRr, no gene assigned. KEGG R03089; MetaNetX MNXR107941.
- estriol + UDP-glucuronate => 16-glucuronide-estriol + UDP in the endoplasmic reticulum. UDPglucuronate beta-D-glucuronosyltransferase(acceptor-unspecific) (EC 2.4.1.17), encoded by UGT2B28 or UGT2B4 or UGT1A1 or UGT1A8 or UGT1A10. Rhea 52472; KEGG R04683; MetaNetX MNXR188972.
- estrone + UDP-glucuronate => estrone-glucuronide + UDP in the endoplasmic reticulum. UDPglucuronate beta-D-glucuronosyltransferase(acceptor-unspecific) (EC 2.4.1.17), encoded by UGT1A1 or UGT1A8 or UGT1A10. Rhea 52476; KEGG R02358; MetaNetX MNXR188966.
- estrone + H+ + NADH => estradiol-17beta + NAD+ in the endoplasmic reticulum. Estradiol-17beta:NAD+ 17-oxidoreductase (EC 1.1.1.62, 1.1.1.64), encoded by HSD17B6 or HSD17B2 or HSD17B1 or HSD17B7 or HSD17B12 or HSD17B11 or HSD17B8. Rhea 24612; KEGG R02352; MetaNetX MNXR145252.
- 4-androstene-3,17-dione + H+ + NADH => NAD+ + testosterone in the endoplasmic reticulum. testosterone:NAD+ 17-oxidoreductase (EC 1.1.1.239), encoded by HSD17B6 or HSD17B2 or HSD17B8. Rhea 14929; KEGG R01836; MetaNetX MNXR145248.
- NADPH + 2 O2 + testosterone => estradiol-17beta + formate + 2 H2O + NADP+ in the endoplasmic reticulum. cytochrome P450 (testosterone) (EC 1.14.14.14), encoded by CYP19A1. PMID 34095690. MetaNetX MNXR102260.
- H+ + NADPH + O2 + testosterone => 19-hydroxytestosterone + H2O + NADP+ in the endoplasmic reticulum. cytochrome P450 (testosterone) (EC 1.14.14.1), encoded by CYP19A1. PMID 34095690. MetaNetX MNXR188603.
- H+ + NADPH + O2 + testosterone => 6beta-hydroxytestosterone + H2O + NADP+ in the endoplasmic reticulum. cytochrome P450 (testosterone) (EC 1.14.14.1), encoded by CYP3A7. MetaNetX MNXR102287.
- testosterone + UDP-glucuronate => testosterone glucuronide + UDP in the endoplasmic reticulum. 17beta-hydroxysteroid UDP-glucuronosyltransferase (EC 2.4.1.17), encoded by UGT2B28 or UGT2B7 or UGT2B17 or UGT1A1 or UGT1A8 or UGT1A10. Rhea 52456; KEGG R02502; MetaNetX MNXR146701.
- 17alpha-hydroxypregnenolone + NAD+ => 17alpha-hydroxyprogesterone + H+ + NADH in the endoplasmic reticulum. 17alpha-Hydroxypregnenolone:NAD+ 3-oxidoreductase (EC 5.3.3.1), encoded by HSD3B1 or HSD3B2. KEGG R03327; MetaNetX MNXR100728.
- 17alpha-hydroxyprogesterone + H+ + NADPH + O2 => 11-deoxycortisol + H2O + NADP+ in the endoplasmic reticulum. cytochrome P450 (17alpha-hydroxyprogesterone) (EC 1.14.14.16), encoded by CYP21A2. MetaNetX MNXR102263.
- 17alpha-hydroxyprogesterone + H+ + NADPH + 0.5 O2 => 4-androstene-3,17-dione + acetaldehyde + H2O + NADP+ in the endoplasmic reticulum. cytochrome P450 (17alpha-hydroxyprogesterone) (EC 1.14.14.19), encoded by CYP17A1. MetaNetX MNXR102257.
- 17alpha-hydroxypregnenolone + NADPH + O2 => acetate + dehydroepiandrosterone + H2O + NADP+ in the mitochondria. cytochrome P450 (17alpha-hydroxypregnenolone) (EC 2.4.1.17), encoded by CYP17A1. PMID 10049998, 7578007. MetaNetX MNXR102255.
- bilirubin + 2 UDP-glucuronate => bilirubin-bisglucuronoside + 2 UDP in the endoplasmic reticulum. UDPglucuronate beta-D-glucuronosyltransferase(acceptor-unspecific) (EC 2.4.1.17), encoded by UGT2B10 or UGT2A3 or UGT2B28 or UGT3A1 or UGT2B4 or UGT1A6 or UGT3A2 or UGT2B7 or UGT2A1 or UGT2B15 or UGT2B17 or UGT2B11 or UGT1A5 or UGT1A9 or UGT1A1 or UGT1A8 or UGT1A10 or UGT1A3 or UGT1A7 or UGT1A4. PMID 10575553, 12920162, 16399341. KEGG R02389; MetaNetX MNXR146698.
- 2 3,5-diiodo-L-tyrosine + H2O2 => dehydroalanine + 2 H2O + thyroxine in the cytosol. thyroid peroxidase (3,5-diiodo-L-tyrosine) (EC 1.11.1.8), encoded by TPO. KEGG R03208; MetaNetX MNXR100794.
- 3,5-diiodo-L-tyrosine + 3-iodo-L-tyrosine + H2O2 => dehydroalanine + 2 H2O + triiodothyronine in the cytosol. thyroid peroxidase (3,5-diiodo-L-tyrosine) (EC 1.11.1.8), encoded by TPO. KEGG R03953; MetaNetX MNXR100793.
- NAD+ + pregnenolone => H+ + NADH + progesterone in the cytosol. Pregnenolone:NAD+ 3-oxidoreductase (EC 5.3.3.1), encoded by HSD3B1 or HSD3B2. KEGG R02216; MetaNetX MNXR145258.
- H+ + NADPH + O2 + progesterone => 11beta-hydroxyprogesterone + H2O + NADP+ in the cytosol. progesterone,reduced ferredoxin:oxygen oxidoreductase (11-hydroxylating) (EC 1.14.15.4), encoded by CYP11B1 or CYP11B2. KEGG R02218; MetaNetX MNXR107383.
- 5alpha-pregnane-3,20-dione + NADP+ <=> H+ + NADPH + progesterone in the cytosol. 5alpha-pregnane-3,20-dione:NADP+ delta4-oxidoreductase (EC 1.3.1.22), encoded by SRD5A3 or SRD5A1 or SRD5A2. Rhea 21955, 21952; KEGG R02208; MetaNetX MNXR147561.
- H+ + NADPH + O2 + progesterone => 11-deoxycorticosterone + H2O + NADP+ in the cytosol. cytochrome P450 (progesterone) (EC 1.14.14.16), encoded by CYP21A2. PMID 3487786, 3038528. MetaNetX MNXR102262.
- H+ + NADPH + progesterone => 20alpha-hydroxy-4-pregnen-3-one + NADP+ in the cytosol. 20alpha-Hydroxy-4-pregnen-3-one:NADP+ 20-oxidoreductase (EC 1.1.1.149), encoded by AKR1C1. KEGG R02209.
- 20alpha-hydroxy-4-pregnen-3-one + NAD+ => H+ + NADH + progesterone in the cytosol. 20alpha-Hydroxy-4-pregnen-3-one:NAD+ 20-oxidoreductase (EC 1.1.1.149), encoded by AKR1C1. PMID 11013348, 6935192, 10557352, 8172618. Rhea 46016; KEGG R02207; MetaNetX MNXR168788.
- 11-deoxycorticosterone + H+ + NADPH + 2 O2 => aldosterone + 2 H2O + NADP+ in the mitochondria. cytochrome P450 (11-deoxycorticosterone) (EC 1.14.15.5), encoded by CYP11B2. MetaNetX MNXR102252.
- cortisone + H+ + NADPH <=> cortisol + NADP+ in the endoplasmic reticulum. Cortisol:NADP+ 11-oxidoreductase (EC 1.1.1.146), encoded by HSD11B1. Rhea 68616; KEGG R02836; MetaNetX MNXR145242.
- cortisol + H+ + NADPH => 11beta-hydroxyandrost-4-ene-3,17-dione + acetaldehyde + H2O + NADP+ in the endoplasmic reticulum. cytochrome P450 (cortisol) (EC 2.3.1.65), encoded by CYP17A1. PMID 10049998. MetaNetX MNXR103724.
- cortisone + H+ + NADH <=> cortisol + NAD+ in the endoplasmic reticulum. Cortisol:NAD+ 11-oxidoreductase (EC 1.1.1.-), encoded by HSD11B2. Rhea 50211, 50208; KEGG R02834; MetaNetX MNXR145244.
- estrone 3-sulfate + H2O => estrone + H+ + sulfate in the endoplasmic reticulum. Estrone 3-sulfate sulfohydrolase (EC 3.1.6.2), encoded by STS. Rhea 31056, 31055; KEGG R03980; MetaNetX MNXR104606.
- H2O + pregnenolone sulfate => H+ + pregnenolone + sulfate in the endoplasmic reticulum. Pregnenolone-sulfate sulfohydrolase (EC 3.1.6.2), encoded by STS. KEGG R08942; MetaNetX MNXR104608.
- NAD+ + pregnenolone => H+ + NADH + progesterone in the endoplasmic reticulum. Pregnenolone:NAD+ 3-oxidoreductase (EC 5.3.3.1), encoded by HSD3B1 or HSD3B2. KEGG R02216; MetaNetX MNXR145258.
- H+ + NADPH + O2 + progesterone => 11-deoxycorticosterone + H2O + NADP+ in the endoplasmic reticulum. cytochrome P450 (progesterone) (EC 1.14.14.16), encoded by CYP21A2. MetaNetX MNXR102262.
- H+ + NADPH + O2 + progesterone => 17alpha-hydroxyprogesterone + H2O + NADP+ in the endoplasmic reticulum. cytochrome P450 (progesterone) (EC 1.14.14.19), encoded by CYP17A1. MetaNetX MNXR102256.
- cholesterol-sulfate + H2O => cholesterol + H+ + sulfate in the endoplasmic reticulum. Cholesterol-sulfate sulfohydrolase (EC 3.1.6.2), encoded by STS. KEGG R08941; MetaNetX MNXR104607.
- dehydroepiandrosterone sulfate + H2O => dehydroepiandrosterone + H+ + sulfate in the endoplasmic reticulum. 3beta-Hydroxyandrost-5-en-17-one 3-sulfate sulfohydrolase (EC 3.1.6.2), encoded by STS. Rhea 19873; KEGG R03404; MetaNetX MNXR104605.
- androsterone + UDP-glucuronate => androsterone-glucuronide + UDP in the endoplasmic reticulum. UDPglucuronate beta-D-glucuronosyltransferase(acceptor-unspecific) (EC 2.4.1.17), encoded by UGT2B28 or UGT2B7 or UGT2B17 or UGT1A1 or UGT1A8 or UGT1A10. KEGG R02478; MetaNetX MNXR188968.
- androsterone + H+ + NADPH + 1.5 O2 => 16alpha-hydroxydehydroepiandrosterone + 2 H2O + NADP+ in the endoplasmic reticulum. hydroxysteroid 17-beta dehydrogenase (androsterone) (EC 1.1.1.270), encoded by HSD17B7. MetaNetX MNXR100723.
- 16alpha-hydroxydehydroepiandrosterone + H+ + NADH => 5alpha-androstane-3,17-dione + H2O + NAD+ in the endoplasmic reticulum. steroid Delta-isomerase (16alpha-hydroxydehydroepiandrosterone) (EC 5.3.3.1), encoded by HSD3B1 or HSD3B2. MetaNetX MNXR100729.
- 16alpha-hydroxydehydroepiandrosterone + H+ + NADPH => 5alpha-androstane-3,17-dione + H2O + NADP+ in the endoplasmic reticulum. steroid Delta-isomerase (16alpha-hydroxydehydroepiandrosterone) (EC 5.3.3.1), encoded by HSD3B1 or HSD3B2. MetaNetX MNXR100730.
- 5-alpha-dihydrotestosterone + PAPS => 5alpha-dihydrotestosterone-sulfate + H+ + PAP in the cytosol. sulfotransferase (5-alpha-dihydrotestosterone) (EC 2.8.2.14), encoded by SULT2A1. MetaNetX MNXR95058.
- PAPS + testosterone => H+ + PAP + testosterone sulfate in the cytosol. sulfotransferase (PAPS) (EC 2.8.2.14), encoded by SULT2A1. MetaNetX MNXR188938.
- etiocholanolone + UDP-glucuronate => etiocholan-3alpha-ol-17-one 3-glucuronide + UDP in the endoplasmic reticulum. UDPglucuronate beta-D-glucuronosyltransferase(acceptor-unspecific) (EC 2.4.1.17), encoded by UGT1A1 or UGT1A8 or UGT1A10. KEGG R04352; MetaNetX MNXR188970.
- 5-alpha-dihydrotestosterone + UDP-glucuronate => 5alpha-dihydrotestosterone-glucuronide + UDP in the endoplasmic reticulum. glucuronosyltransferase (5-alpha-dihydrotestosterone) (EC 2.4.1.17), encoded by UGT2B28 or UGT2B4 or UGT1A1 or UGT1A8 or UGT1A10. Rhea 53000; MetaNetX MNXR169967.
- 4-androstene-3,17-dione + H+ + NADPH + O2 => H2O + NADP+ + 19-Hydroxyandrost-4-Ene-3,17-Dione in the cytosol. Hydroxylation of Androst-4-Ene-3, 17-Dione (EC 1.14.14.1), encoded by CYP2D6. PMID 21962087.
- NADP+ + 5alpha-Pregnan-20alpha-ol-3-one => 5alpha-pregnane-3,20-dione + H+ + NADPH in the cytosol. 5alpha-pregnan-20alpha-ol-3-one:NADP+ 20-oxidoreductase (EC 1.1.1.-), encoded by AKR1C3. PMID 6935192. KEGG R08958; MetaNetX MNXR112447.
- allopregnanolone + NADP+ <=> 5alpha-pregnane-3,20-dione + H+ + NADPH in the cytosol. 3alpha-hydroxy-5alpha-pregnan-20-one:NADP+ 3-oxidoreductase (A-specific) (EC 1.1.1.213), encoded by AKR1C2 or AKR1C1 or AKR1C3 or AKR1C4. KEGG R08957; MetaNetX MNXR149752.
- 5alpha-pregnane-3,20-dione + H+ + NADH <=> allopregnanolone + NAD+ in the cytosol. aldo-keto reductase (5alpha-pregnane-3,20-dione) (EC 1.1.1.50), encoded by AKR1C4. PMID 12416991. Rhea 41980; MetaNetX MNXR192031.
- allopregnanolone + H+ + NADH + O2 => 21-hydroxyallopregnanolone + H2O + NAD+ in the cytosol. cytochrome P450 (allopregnanolone) (EC 1.14.14.16), encoded by CYP21A2. PMID 12376740. MetaNetX MNXR103631.
- NADP+ + 17alpha,20alpha-Dihydroxypregn-4-en-3-one => 17alpha-hydroxyprogesterone + H+ + NADPH in the cytosol. 17alpha,20alpha-Dihydroxypregn-4-en-3-one:NADP+ 20-oxidoreductase (EC 1.1.1.-), encoded by AKR1C3. PMID 6935192. Rhea 15858, 15857; KEGG R03325; MetaNetX MNXR148098.
- 16alpha-hydroxyestrone + H+ + NADH => estriol + NAD+ in the endoplasmic reticulum. ESTR2r (EC 6.2.1.2), no gene assigned. KEGG R04681; MetaNetX MNXR109041.

Subsystem: Steroid metabolism